One subsystem of AGORA2 Lactobacillus paracasei subsp paracasei Lpp230, a genome-scale metabolic model of Lactobacillus paracasei subsp paracasei Lpp230, version 2.01: 165 reactions and 176 genes (part 2 of 2).
Reactions are grouped by the subsystem they have in other AGORA2 strains.

74. Glycyl-L-tyrosine transport via ABC system
   ATP [cytoplasm] + Glycyl-L-tyrosine [extracellular] + H2O [cytoplasm] → ADP [cytoplasm] + Glycyl-L-tyrosine [cytoplasm] + H+ [cytoplasm] + phosphate [cytoplasm]
   Genes: LPP230_RS02575 or LPP230_RS08260 or LPP230_RS03600 or LPP230_RS08250 or LPP230_RS03590 or LPP230_RS02590 or LPP230_RS03595 or LPP230_RS02580 or LPP230_RS08265 or LPP230_RS08245 or LPP230_RS12635 or LPP230_RS01355 or LPP230_RS00175 or LPP230_RS03580 or LPP230_RS02600 or LPP230_RS0113575 or LPP230_RS12095

75. Glycine Reversible Transport via Proton Symport
   Glycine [extracellular] + H+ [extracellular] ⇌ Glycine [cytoplasm] + H+ [cytoplasm]
   Genes: 1256219.3.2465_7.peg

76. H2O Transport via Diffusion
   H2O [extracellular] ⇌ H2O [cytoplasm]

77. Heme transport via ABC system, EC 3.6.3.41
   ATP [cytoplasm] + H2O [cytoplasm] + Protoheme [extracellular] → ADP [cytoplasm] + H+ [cytoplasm] + Protoheme [cytoplasm] + phosphate [cytoplasm]

78. hexanesulfonate transport via ABC system
   ATP [cytoplasm] + H2O [cytoplasm] + hexanesulfonate [extracellular] → ADP [cytoplasm] + H+ [cytoplasm] + hexanesulfonate [cytoplasm] + phosphate [cytoplasm]
   Genes: LPP230_RS04475 and unknown gene and LPP230_RS04470

79. Mercury (Hg+2) ABC transporter
   ATP [cytoplasm] + H2O [cytoplasm] + Hg2+ [cytoplasm] → ADP [cytoplasm] + H+ [cytoplasm] + Hg2+ [extracellular] + phosphate [cytoplasm]
   Genes: LPP230_RS00935 or LPP230_RS04515 or LPP230_RS01110 or LPP230_RS00185

80. Transport of L-Histidine by Y+ Transporter
   L-histidine [cytoplasm] ⇌ L-histidine [extracellular]
   Genes: 1256219.3.1807_16.peg

81. Hydroxymethylpyrimidine transport via ABC
   4-Amino-5-hydroxymethyl-2-methylpyrimidine [extracellular] + ATP [cytoplasm] + H2O [cytoplasm] → 4-Amino-5-hydroxymethyl-2-methylpyrimidine [cytoplasm] + ADP [cytoplasm] + H+ [cytoplasm] + phosphate [cytoplasm]
   Genes: 1256219.3.1489_28.peg or 1256219.3.1490_29.peg

82. L-isoleucine transport via ABC system
   ATP [cytoplasm] + H2O [cytoplasm] + L-isoleucine [extracellular] → ADP [cytoplasm] + H+ [cytoplasm] + L-isoleucine [cytoplasm] + phosphate [cytoplasm]
   Genes: 1256219.3.45_24.peg or 1256219.3.46_25.peg or 1256219.3.47_26.peg or 1256219.3.48_23.peg or 1256219.3.49_22.peg

83. L-isoleucine reversible transport via proton symport
   H+ [extracellular] + L-isoleucine [extracellular] ⇌ H+ [cytoplasm] + L-isoleucine [cytoplasm]
   Genes: LPP230_RS03565 or LPP230_RS01715

84. Transport of L-Isoleucine  via Sodium Symport
   L-isoleucine [extracellular] + Sodium [extracellular] → L-isoleucine [cytoplasm] + Sodium [cytoplasm]
   Genes: 1256219.3.2523_27.peg

85. Transport of Inositol via Proton Symport, EC 2.6.1.42
   H+ [extracellular] + myo-inositol [extracellular] ⇌ H+ [cytoplasm] + myo-inositol [cytoplasm]
   Genes: LPP230_RS01610 or LPP230_RS08435

86. Inulin import through ABC transport system
   ATP [cytoplasm] + H2O [cytoplasm] + Chicory inulin [extracellular] → ADP [cytoplasm] + H+ [cytoplasm] + Chicory inulin [cytoplasm] + phosphate [cytoplasm]

87. isethionate transport via ABC system
   ATP [cytoplasm] + H2O [cytoplasm] + Isethionic acid [extracellular] → ADP [cytoplasm] + H+ [cytoplasm] + Isethionic acid [cytoplasm] + phosphate [cytoplasm]
   Genes: LPP230_RS04475 and LPP230_RS04470 and unknown gene

88. L-cysteate transport via ABC system
   L-cysteate(1-) [extracellular] + ATP [cytoplasm] + H2O [cytoplasm] → L-cysteate(1-) [cytoplasm] + ADP [cytoplasm] + H+ [cytoplasm] + phosphate [cytoplasm]
   Genes: LPP230_RS04475 and unknown gene and LPP230_RS04470

89. L-leucine transport via ABC system
   ATP [cytoplasm] + H2O [cytoplasm] + L-leucine [extracellular] → ADP [cytoplasm] + H+ [cytoplasm] + L-leucine [cytoplasm] + phosphate [cytoplasm]
   Genes: 1256219.3.45_24.peg or 1256219.3.46_25.peg or 1256219.3.47_26.peg or 1256219.3.48_23.peg or 1256219.3.49_22.peg

90. L-leucine reversible transport via proton symport
   H+ [extracellular] + L-leucine [extracellular] ⇌ H+ [cytoplasm] + L-leucine [cytoplasm]
   Genes: LPP230_RS03565 or LPP230_RS01715

91. Transport of L-Leucine via Sodium Symport
   L-leucine [extracellular] + Sodium [extracellular] → L-leucine [cytoplasm] + Sodium [cytoplasm]
   Genes: 1256219.3.2523_27.peg

92. L-lysine reversible transport via proton symport
   H+ [extracellular] + L-lysine [extracellular] ⇌ H+ [cytoplasm] + L-lysine [cytoplasm]
   Genes: 1256219.3.2826_25.peg

93. L-Lactate Reversible Transport via Proton Symport
   H+ [extracellular] + L-lactate [extracellular] ⇌ H+ [cytoplasm] + L-lactate [cytoplasm]

94. maltohexaose transport via ABC system
   ATP [cytoplasm] + H2O [cytoplasm] + Maltohexaose [extracellular] → ADP [cytoplasm] + H+ [cytoplasm] + Maltohexaose [cytoplasm] + phosphate [cytoplasm]
   Genes: LPP230_RS07340 or LPP230_RS07345 or LPP230_RS07370 or LPP230_RS07335

95. Maltotriose transport via ABC system, EC 3.6.3
   ATP [cytoplasm] + H2O [cytoplasm] + maltotriose [extracellular] → ADP [cytoplasm] + H+ [cytoplasm] + maltotriose [cytoplasm] + phosphate [cytoplasm]
   Genes: LPP230_RS07345 and LPP230_RS07370 and LPP230_RS07340 and LPP230_RS07335

96. maltose transport via ABC system, EC 3.6.3.19
   ATP [cytoplasm] + H2O [cytoplasm] + Maltose [extracellular] → ADP [cytoplasm] + H+ [cytoplasm] + Maltose [cytoplasm] + phosphate [cytoplasm]
   Genes: LPP230_RS07370 or LPP230_RS07370 or LPP230_RS07325 or (LPP230_RS07335 and LPP230_RS07340 and LPP230_RS07345)

97. maltose transport via PEP:Pyr PTS
   Maltose [extracellular] + Phosphoenolpyruvate [cytoplasm] → Maltose 6-phosphate [cytoplasm] + Pyruvate [cytoplasm]
   Genes: unknown gene and LPP230_RS05765 and LPP230_RS08440 and LPP230_RS05765

98. mannotriose transport via ABC transporter
   ATP [cytoplasm] + H2O [cytoplasm] + mannotriose (beta-1,4) [extracellular] → ADP [cytoplasm] + H+ [cytoplasm] + mannotriose (beta-1,4) [cytoplasm] + phosphate [cytoplasm]

99. D-mannose transport via PEP:Pyr PTS
   D-Mannose [extracellular] + Phosphoenolpyruvate [cytoplasm] → D-Mannose 6-phosphate [cytoplasm] + Pyruvate [cytoplasm]
   Genes: LPP230_RS10590 or LPP230_RS12215 or LPP230_RS11685 or LPP230_RS00315 or (unknown gene and (LPP230_RS00325 or LPP230_RS09540 or LPP230_RS11675) and (LPP230_RS00325 or LPP230_RS10490 or LPP230_RS11675) and (LPP230_RS11745 or LPP230_RS10585 or LPP230_RS12265 or LPP230_RS00320 or LPP230_RS05625) and LPP230_RS08440)

100. Melibiose transport in via symport, reversible
   H+ [extracellular] + Melibiose [extracellular] ⇌ H+ [cytoplasm] + Melibiose [cytoplasm]
   Genes: LPP230_RS04590

101. L-methionyl-L-alanine transport via ABC system
   ATP [cytoplasm] + H2O [cytoplasm] + L-methionyl-L-alanine [extracellular] → ADP [cytoplasm] + H+ [cytoplasm] + L-methionyl-L-alanine [cytoplasm] + phosphate [cytoplasm]
   Genes: LPP230_RS03600 or LPP230_RS02575 or LPP230_RS08260 or LPP230_RS02590 or LPP230_RS03590 or LPP230_RS08250 or LPP230_RS03595 or LPP230_RS02580 or LPP230_RS08265 or LPP230_RS03580 or LPP230_RS02600 or LPP230_RS12095 or LPP230_RS0113575 or LPP230_RS08245 or LPP230_RS12635 or LPP230_RS01355 or LPP230_RS00175

102. D-methionine transport via ABC system
   ATP [cytoplasm] + H2O [cytoplasm] + D-Methionine [extracellular] → ADP [cytoplasm] + H+ [cytoplasm] + D-Methionine [cytoplasm] + phosphate [cytoplasm]
   Genes: (LPP230_RS09505 or LPP230_RS07205) and LPP230_RS07215 and unknown gene

103. L-methionine S-oxide transport via ABC system
   ATP [cytoplasm] + H2O [cytoplasm] + L-Methionine Sulfoxide [extracellular] → ADP [cytoplasm] + H+ [cytoplasm] + L-Methionine Sulfoxide [cytoplasm] + phosphate [cytoplasm]
   Genes: LPP230_RS07215 and (LPP230_RS09505 or LPP230_RS07205) and unknown gene

104. L-methionine R-oxide transport via ABC system
   ATP [cytoplasm] + H2O [cytoplasm] + L-methionine-R-sulfoxide [extracellular] → ADP [cytoplasm] + H+ [cytoplasm] + L-methionine-R-sulfoxide [cytoplasm] + phosphate [cytoplasm]
   Genes: LPP230_RS07215 and (LPP230_RS09505 or LPP230_RS07205) and unknown gene

105. L-methionine transport via ABC system
   ATP [cytoplasm] + H2O [cytoplasm] + L-methionine [extracellular] → ADP [cytoplasm] + H+ [cytoplasm] + L-methionine [cytoplasm] + phosphate [cytoplasm]
   Genes: 1256219.3.1263_24.peg or 1256219.3.1264_23.peg or 1256219.3.1265_25.peg or 1256219.3.1267_25.peg or 1256219.3.197_28.peg or 1256219.3.198_27.peg or 1256219.3.199_26.peg or 1256219.3.2264_23.peg or 1256219.3.713_25.peg

106. Menaquinone secretion (menaquinone 7)
   Menaquinone 7 [extracellular] → Menaquinone 7 [cytoplasm]

107. mannitol transport via PEP:Pyr PTS
   D-Mannitol [extracellular] + Phosphoenolpyruvate [cytoplasm] → D-Mannitol 1-phosphate [cytoplasm] + Pyruvate [cytoplasm]
   Genes: (LPP230_RS09640 or LPP230_RS00555) and unknown gene and (LPP230_RS00545 or LPP230_RS09640) and (LPP230_RS09640 or LPP230_RS00555) and LPP230_RS08440

108. manganese transport via ABC system, EC 3.6.3.35
   ATP [cytoplasm] + H2O [cytoplasm] + Mn2+ [extracellular] → ADP [cytoplasm] + H+ [cytoplasm] + Mn2+ [cytoplasm] + phosphate [cytoplasm]
   Genes: unknown gene and LPP230_RS03535 and LPP230_RS03545 and LPP230_RS03540

109. manganese transport in via proton symport
   H+ [extracellular] + Mn2+ [extracellular] → H+ [cytoplasm] + Mn2+ [cytoplasm]
   Genes: LPP230_RS00795 or LPP230_RS03435 or LPP230_RS11255

110. MOPS transport via ABC system
   ATP [cytoplasm] + H2O [cytoplasm] + 3-(n-Morpholino)Propanesulfonic Acid [extracellular] → ADP [cytoplasm] + H+ [cytoplasm] + 3-(n-Morpholino)Propanesulfonic Acid [cytoplasm] + phosphate [cytoplasm]
   Genes: LPP230_RS04470 and unknown gene and LPP230_RS04475

111. methanesulfonate transport via ABC system (periplasm)
   ATP [cytoplasm] + H2O [cytoplasm] + methanesulfonate [extracellular] → ADP [cytoplasm] + H+ [cytoplasm] + methanesulfonate [cytoplasm] + phosphate [cytoplasm]
   Genes: LPP230_RS04470 and unknown gene and LPP230_RS04475

112. Transport of Thf, Extracellular
   5-Methyltetrahydrofolate [cytoplasm] → 5-Methyltetrahydrofolate [extracellular]

113. Nicotinic acid transport by proton symport reversible
   H+ [cytoplasm] + Nicotinate [cytoplasm] ⇌ H+ [extracellular] + Nicotinate [extracellular]

114. Sodium Proton Antiporter (H:Na Is 1:1)
   H+ [extracellular] + Sodium [cytoplasm] ⇌ H+ [cytoplasm] + Sodium [extracellular]
   Genes: WP_003569280.1 or WP_003569283.1 or (unknown gene and (WP_003569280.1 or WP_003569283.1))

115. Nicotinamide transport by proton symport reversible
   H+ [cytoplasm] + Nicotinamide [cytoplasm] ⇌ H+ [extracellular] + Nicotinamide [extracellular]

116. Transport of Ammonium ion, EC 3.2.1.18
   Ammonium [extracellular] ⇌ Ammonium [cytoplasm]

117. O2 transport in via diffusion
   O2 [extracellular] → O2 [cytoplasm]

118. Octadecanoate transport via proton symport
   H+ [extracellular] + octadecanoate (n-C18:0) [extracellular] → H+ [cytoplasm] + octadecanoate (n-C18:0) [cytoplasm]

119. Oxalate secretion by diffusion
   oxalate(2-) [cytoplasm] → oxalate(2-) [extracellular]

120. Lead (Pb+2) ABC transporter
   ATP [cytoplasm] + H2O [cytoplasm] + Lead [cytoplasm] → ADP [cytoplasm] + H+ [cytoplasm] + Lead [extracellular] + phosphate [cytoplasm]
   Genes: LPP230_RS00935 or LPP230_RS01110 or LPP230_RS00185 or LPP230_RS04515

121. L-phenylalanine reversible transport via proton symport
   H+ [extracellular] + L-phenylalanine [extracellular] ⇌ H+ [cytoplasm] + L-phenylalanine [cytoplasm]

122. phosphate transport via ABC system, EC 3.6.3.27
   ATP [cytoplasm] + H2O [cytoplasm] + phosphate [extracellular] → ADP [cytoplasm] + H+ [cytoplasm] + 2 phosphate [cytoplasm]
   Genes: LPP230_RS06935 and (LPP230_RS06945 or LPP230_RS0113380) and (LPP230_RS09085 or LPP230_RS06930) and LPP230_RS06940

123. Pantothenate transport via ECF transporter
   ATP [cytoplasm] + H2O [cytoplasm] + (R)-Pantothenate [extracellular] → ADP [cytoplasm] + H+ [cytoplasm] + phosphate [cytoplasm] + (R)-Pantothenate [cytoplasm]

124. L-proline transport via ABC system
   ATP [cytoplasm] + H2O [cytoplasm] + L-proline [extracellular] → ADP [cytoplasm] + H+ [cytoplasm] + phosphate [cytoplasm] + L-proline [cytoplasm]
   Genes: LPP230_RS05480 or LPP230_RS05485

125. Putrescine-ABC transport, EC 3.6.3.31
   ATP [cytoplasm] + H2O [cytoplasm] + Putrescine [extracellular] → ADP [cytoplasm] + H+ [cytoplasm] + phosphate [cytoplasm] + Putrescine [cytoplasm]
   Genes: unknown gene and LPP230_RS07440 and unknown gene and LPP230_RS07445 and LPP230_RS07455 and LPP230_RS07450 and unknown gene

126. Pyridoxamine transport via ECF transporter
   ATP [cytoplasm] + H2O [cytoplasm] + Pyridoxamine [extracellular] → ADP [cytoplasm] + H+ [cytoplasm] + phosphate [cytoplasm] + Pyridoxamine [cytoplasm]

127. Pyridoxine transport via ECF transporter
   ATP [cytoplasm] + H2O [cytoplasm] + Pyridoxine [extracellular] → ADP [cytoplasm] + H+ [cytoplasm] + phosphate [cytoplasm] + Pyridoxine [cytoplasm]
   Genes: 1256219.3.2491_17.peg

128. Pyridoxal transport via ECF transporter
   ATP [cytoplasm] + H2O [cytoplasm] + Pyridoxal [extracellular] → ADP [cytoplasm] + H+ [cytoplasm] + phosphate [cytoplasm] + Pyridoxal [cytoplasm]

129. Ubiquinone-8 uptake via ABC transporter
   ATP [cytoplasm] + H2O [cytoplasm] + Ubiquinone-8 [extracellular] → ADP [cytoplasm] + H+ [cytoplasm] + phosphate [cytoplasm] + Ubiquinone-8 [cytoplasm]

130. riboflavin transport in via proton symport reversible
   H+ [extracellular] + Riboflavin [extracellular] ⇌ H+ [cytoplasm] + Riboflavin [cytoplasm]

131. Riboflavin Transport (ATP Dependent)
   ATP [cytoplasm] + H2O [cytoplasm] + Riboflavin [extracellular] → ADP [cytoplasm] + H+ [cytoplasm] + phosphate [cytoplasm] + Riboflavin [cytoplasm]
   Genes: 1256219.3.1493.peg

132. salicin transport via PEP:Pyr PTS
   Phosphoenolpyruvate [cytoplasm] + Salicin [extracellular] → Pyruvate [cytoplasm] + Salicin 6-phosphate [cytoplasm]
   Genes: (LPP230_RS03015 or LPP230_RS05130) and (LPP230_RS03015 or LPP230_RS05130) and unknown gene and (LPP230_RS05130 or LPP230_RS03015) and LPP230_RS08440

133. D sorbitol transport via PEPPyr PTS
   Phosphoenolpyruvate [cytoplasm] + D-glucitol [extracellular] → Pyruvate [cytoplasm] + D-Sorbitol 6-phosphate [cytoplasm]
   Genes: LPP230_RS10675 and LPP230_RS10685 and unknown gene and LPP230_RS10680 and LPP230_RS08440

134. L-serine reversible transport via proton symport
   H+ [extracellular] + L-serine [extracellular] ⇌ H+ [cytoplasm] + L-serine [cytoplasm]
   Genes: LPP230_RS01975

135. sulfate transport in via proton symport
   H+ [extracellular] + sulfate [extracellular] ⇌ H+ [cytoplasm] + sulfate [cytoplasm]

136. spermidine transport via ABC system, EC 3.6.3.31
   ATP [cytoplasm] + H2O [cytoplasm] + Spermidine [extracellular] → ADP [cytoplasm] + H+ [cytoplasm] + phosphate [cytoplasm] + Spermidine [cytoplasm]
   Genes: unknown gene and LPP230_RS07450 and LPP230_RS07455 and unknown gene and LPP230_RS07440 and LPP230_RS07445 and unknown gene

137. stachyose transport via ABC system (import)
   ATP [cytoplasm] + H2O [cytoplasm] + Stachyose [extracellular] → ADP [cytoplasm] + H+ [cytoplasm] + phosphate [cytoplasm] + Stachyose [cytoplasm]

138. succinate transport via proton symport
   H+ [extracellular] + Succinate [extracellular] ⇌ H+ [cytoplasm] + Succinate [cytoplasm]

139. sucrose transport via PEP:Pyr PTS, EC 2.7.1.69
   Phosphoenolpyruvate [cytoplasm] + Sucrose [extracellular] → Pyruvate [cytoplasm] + Sucrose 6-phosphate [cytoplasm]
   Genes: LPP230_RS03470 and LPP230_RS08440 and LPP230_RS03470 and unknown gene

140. sulfoacetate transport via ABC system
   ATP [cytoplasm] + H2O [cytoplasm] + sulfoacetate [extracellular] → ADP [cytoplasm] + H+ [cytoplasm] + phosphate [cytoplasm] + sulfoacetate [cytoplasm]
   Genes: LPP230_RS04475 and unknown gene and LPP230_RS04470

141. D-Tagatose transport via ABC system
   ATP [cytoplasm] + H2O [cytoplasm] + D-tagatose [extracellular] → ADP [cytoplasm] + H+ [cytoplasm] + phosphate [cytoplasm] + D-tagatose [cytoplasm]

142. taurine transport via ABC system, EC 3.6.3.36
   ATP [cytoplasm] + H2O [cytoplasm] + Taurine [extracellular] → ADP [cytoplasm] + H+ [cytoplasm] + phosphate [cytoplasm] + Taurine [cytoplasm]
   Genes: LPP230_RS04475 and unknown gene and LPP230_RS04470

143. Tetrahydrofolate secretion
   5,6,7,8-Tetrahydrofolate [cytoplasm] → 5,6,7,8-Tetrahydrofolate [extracellular]

144. thiamine transport via ABC system
   ATP [cytoplasm] + H2O [cytoplasm] + Thiamin [extracellular] → ADP [cytoplasm] + H+ [cytoplasm] + phosphate [cytoplasm] + Thiamin [cytoplasm]
   Genes: 1256219.3.981.peg

145. Thiamine Transprot (Passive - Red Blood Cell)
   Thiamin [extracellular] ⇌ Thiamin [cytoplasm]

146. L-threonine reversible transport via proton symport
   H+ [extracellular] + L-threonine [extracellular] ⇌ H+ [cytoplasm] + L-threonine [cytoplasm]

147. trehalose transport via PEP:Pyr PTS, EC 2.7.1.69
   Phosphoenolpyruvate [cytoplasm] + Trehalose [extracellular] → Pyruvate [cytoplasm] + alpha,alpha-Trehalose 6-phosphate [cytoplasm]
   Genes: unknown gene and LPP230_RS04755 and LPP230_RS04755 and LPP230_RS08440

148. L-tryptophan reversible transport via proton symport
   H+ [extracellular] + L-tryptophan [extracellular] ⇌ H+ [cytoplasm] + L-tryptophan [cytoplasm]

149. L-tyrosine reversible transport via proton symport
   H+ [extracellular] + L-tyrosine [extracellular] ⇌ H+ [cytoplasm] + L-tyrosine [cytoplasm]

150. uracil transport in via proton symport
   H+ [extracellular] + uracil [extracellular] → H+ [cytoplasm] + uracil [cytoplasm]
   Genes: LPP230_RS08000

151. Urea Transport via Facilitate Diffusion
   Urea [extracellular] ⇌ Urea [cytoplasm]

152. L-valine transport via ABC system
   ATP [cytoplasm] + H2O [cytoplasm] + L-valine [extracellular] → ADP [cytoplasm] + H+ [cytoplasm] + phosphate [cytoplasm] + L-valine [cytoplasm]
   Genes: 1256219.3.45_24.peg or 1256219.3.46_25.peg or 1256219.3.47_26.peg or 1256219.3.48_23.peg or 1256219.3.49_22.peg

153. L-valine reversible transport via proton symport
   H+ [extracellular] + L-valine [extracellular] ⇌ H+ [cytoplasm] + L-valine [cytoplasm]
   Genes: LPP230_RS01715 or LPP230_RS03565

154. L-Valine Transport in via Sodium Symport
   Sodium [extracellular] + L-valine [extracellular] → Sodium [cytoplasm] + L-valine [cytoplasm]
   Genes: 1256219.3.2523_27.peg

155. xanthine transport in via proton symport
   H+ [extracellular] + Xanthine [extracellular] → H+ [cytoplasm] + Xanthine [cytoplasm]
   Genes: 1256219.3.2237.peg

156. Major Facilitator(MFS) TCDB:2.A.1.14.6
   Chloride [extracellular] ⇌ Chloride [cytoplasm]

157. Copper transport via ABC system, EC 3.6.3.4
   ATP [cytoplasm] + Cu2+ [extracellular] + H2O [cytoplasm] → ADP [cytoplasm] + Cu2+ [cytoplasm] + H+ [cytoplasm] + phosphate [cytoplasm]
   Genes: LPP230_RS04515 or LPP230_RS00185 or LPP230_RS01110 or LPP230_RS00935

158. Copper export via ATPase, EC 3.6.3, 3.6.3.4
   ATP [cytoplasm] + Cu2+ [cytoplasm] + H2O [cytoplasm] → ADP [cytoplasm] + Cu2+ [extracellular] + H+ [cytoplasm] + phosphate [cytoplasm]
   Genes: LPP230_RS00185 or LPP230_RS01110 or LPP230_RS04515 or LPP230_RS00935

159. Folate Transport by ABCa11
   ATP [cytoplasm] + Folate [cytoplasm] + H2O [cytoplasm] → ADP [cytoplasm] + Folate [extracellular] + H+ [cytoplasm] + phosphate [cytoplasm]
   Genes: 1256219.3.1710_25.peg

160. Folate transport via ECF transporter
   ATP [cytoplasm] + Folate [extracellular] + H2O [cytoplasm] → ADP [cytoplasm] + Folate [cytoplasm] + H+ [cytoplasm] + phosphate [cytoplasm]

161. Folate secretion
   Folate [cytoplasm] → Folate [extracellular]

162. magnesium transport via ABC system, EC 3.6.3.2
   ATP [cytoplasm] + H2O [cytoplasm] + magnesium [extracellular] → ADP [cytoplasm] + H+ [cytoplasm] + magnesium [cytoplasm] + phosphate [cytoplasm]

163. magnesium transport in/out via permease (no H+)
   magnesium [cytoplasm] ⇌ magnesium [extracellular]
   Genes: WP_003564155.1 or LPP230_RS00785 or LPP230_RS04025 or LPP230_RS06820

164. D-ribose transport out via ABC system
   ATP [cytoplasm] + H2O [cytoplasm] + D-ribose [cytoplasm] → ADP [cytoplasm] + H+ [cytoplasm] + phosphate [cytoplasm] + D-ribose [extracellular]
   Genes: LPP230_RS06275 and LPP230_RS06270 and LPP230_RS06265 and LPP230_RS06280

165. D-ribose transport via ABC system, EC 3.6.3.17
   ATP [cytoplasm] + H2O [cytoplasm] + D-ribose [extracellular] → ADP [cytoplasm] + H+ [cytoplasm] + phosphate [cytoplasm] + D-ribose [cytoplasm]
   Genes: LPP230_RS06275 and LPP230_RS06270 and LPP230_RS06265 and LPP230_RS06280

Subsystem: Transport, extracellular